EMBL GEMs Microvirga massiliensis JC119: Glycine and Serine Metabolism
Organism: Microvirga massiliensis JC119
11 reactions and 19 genes.
The model file names no subsystems; reactions are grouped by the subsystem or pathway that their identifiers have in BiGG, VMH, KEGG or MetaCyc, so a group may be only a fragment of its pathway.

reaction | equation | compartment | EC | gene rule | PMID
D-serine dehydrogenase | Nicotinamide adenine dinucleotide phosphate + D-Serine <-> 2-Aminomalonate semialdehyde + H+ + Nicotinamide adenine dinucleotide phosphate - reduced | cytosol | - | WP_046869245.1 | -
L-serine dehydrogenase | Nicotinamide adenine dinucleotide phosphate + L-Serine <-> 2-Aminomalonate semialdehyde + H+ + Nicotinamide adenine dinucleotide phosphate - reduced | cytosol | 1.1.1.276 | WP_046869245.1 | -
Glycerate kinase | ATP + (R)-Glycerate -> D-Glycerate 2-phosphate + ADP + H+ | cytosol | 2.7.1.31 | WP_046862784.1 | -
Phosphoglycerate dehydrogenase | 3-Phospho-D-glycerate + Nicotinamide adenine dinucleotide -> 3-Phosphohydroxypyruvate + H+ + Nicotinamide adenine dinucleotide - reduced | cytosol | 1.1.1.95 | WP_046862715.1 or WP_046868161.1 or WP_046868266.1 | -
Phosphoserine transaminase | 3-Phosphohydroxypyruvate + L-Glutamate -> 2-Oxoglutarate + O-Phospho-L-serine | cytosol | 2.6.1.52 | WP_046862714.1 | -
Phosphoserine phosphatase (L-serine) | H2O + O-Phospho-L-serine -> Phosphate + L-Serine | cytosol | 3.1.3.3 | WP_046867862.1 | -
Glycine hydroxymethyltransferase, reversible | L-Serine + 5,6,7,8-Tetrahydrofolate <-> Glycine + H2O + 5,10-Methylenetetrahydrofolate | cytosol | 2.1.2.1 | WP_046865268.1 or WP_046865637.1 or WP_082145947.1 | -
Glycine C-acetyltransferase | Acetyl-CoA + Glycine <-> L-2-Amino-3-oxobutanoate + Coenzyme A | cytosol | 2.3.1.37 | WP_046865869.1 | -
L-serine deaminase | L-Serine -> Ammonium + Pyruvate | cytosol | 4.3.1.19 | WP_046862629.1 or WP_046863028.1 or WP_046865273.1 or WP_046865636.1 or WP_046868929.1 or WP_082145608.1 | -
D-serine deaminase | D-Serine -> Ammonium + Pyruvate | cytosol | 4.3.1.18 | WP_046865636.1 | -
L-threonine dehydrogenase | Nicotinamide adenine dinucleotide + L-Threonine -> L-2-Amino-3-oxobutanoate + H+ + Nicotinamide adenine dinucleotide - reduced | cytosol | 1.1.1.103 | WP_046862815.1 or WP_046865562.1 | -